AGORA2 Escherichia coli KTE175: NAD metabolism
Organism: Escherichia coli KTE175
20 reactions and 30 genes.

1. L-aspartate oxidase, EC 1.4.3.16
   L-aspartate + H2O + O2 => Hydrogen peroxide + Ammonium + Oxaloacetate  (cytosol)
   Genes: WP_001094476.1 or A135_RS07570

2. L-aspartate oxidase, EC 1.4.3.16
   L-aspartate + Fumarate => H+ + Iminoaspartate + Succinate  (cytosol)

3. quinolinate synthase, EC 4.1.99.-
   Dihydroxyacetone phosphate + Iminoaspartate => 2 H2O + phosphate + quinolinate(2-)  (cytosol)
   Genes: 1181725.3.1365.peg

4. Nicotinate-Nucleotide Diphosphorylase (Carboxylating), EC 2.4.2.19
   2 H+ + 5-Phospho-alpha-D-ribose 1-diphosphate + quinolinate(2-) => CO2 + Nicotinate D-ribonucleotide + Diphosphate  (cytosol)
   Genes: 1181725.3.717.peg

5. Nicotinate-Nucleotide Adenylyltransferase, EC 2.7.7.1, 2.7.7.18
   ATP + H+ + Nicotinate D-ribonucleotide => Deamino-NAD+ + Diphosphate  (cytosol)
   Genes: 1181725.3.1259_4.peg

6. NAD synthase (nh3), EC 6.3.1.5, 6.3.5.1
   ATP + Deamino-NAD+ + Ammonium => AMP + H+ + NAD+ + Diphosphate  (cytosol)
   Genes: 1181725.3.2627.peg

7. NAD Synthase (Glutamine-Hydrolysing), EC 6.3.5.1
   ATP + Deamino-NAD+ + L-glutamine + H2O => AMP + L-glutamate + H+ + NAD+ + Diphosphate  (cytosol)
   Genes: WP_001531893.1

8. Nicotinate-nucleotide dimethylbenzimidazole phosphoribosyltransferase, EC 2.4.2.21
   5,6-Dimethylbenzimidazole + Nicotinate D-ribonucleotide => N1-(5-Phospho-alpha-D-ribosyl)-5,6-dimethylbenzimidazole + H+ + Nicotinate  (cytosol)
   Genes: WP_001166163.1 or A135_RS10685

9. NAPRTase, EC 2.4.2.11
   H+ + Nicotinate + 5-Phospho-alpha-D-ribose 1-diphosphate => Nicotinate D-ribonucleotide + Diphosphate  (cytosol)
   Genes: A135_RS16810 or WP_001295933.1

10. Nicotinate D-Ribonucleotide Phosphohydrolase, EC 3.1.3.-, 3.1.3.5
   H2O + Nicotinate D-ribonucleotide => Nicotinate D-ribonucleoside + phosphate  (cytosol)
   Genes: A135_RS18900 or A135_RS00145

11. nucleotide phosphatase, EC 2.4.2.1
   H+ + Nicotinate + alpha-D-Ribose 1-phosphate <=> Nicotinate D-ribonucleoside + phosphate  (cytosol)
   Genes: A135_RS21455 or (WP_000283881.1 or WP_000224877.1)

12. L-aspartate oxidase, EC 1.4.3.16
   L-aspartate + O2 => Hydrogen peroxide + H+ + Iminoaspartate  (cytosol)
   Genes: 1181725.3.3574.peg

13. NAD Kinase, EC 2.7.1.23
   ATP + NAD+ => ADP + H+ + NADP+  (cytosol)
   Genes: A135_RS07380

14. NAD kinase (dTTP), EC 2.7.1.23
   dTTP + NAD+ => dTDP + H+ + NADP+  (cytosol)
   Genes: A135_RS07380

15. NADP phosphatase, EC 3.1.3.-, 3.1.3.1, 3.1.3.2
   H2O + NADP+ => NAD+ + phosphate  (cytosol)
   Genes: WP_001296149.1

16. nicotinamide-nucleotide adenylyltransferase, EC 2.7.7.1, 2.7.7.18
   ATP + H+ + NMN => NAD+ + Diphosphate  (cytosol)
   Genes: (A135_RS23420 or A135_RS21425) or WP_001523669.1 or A135_RS18215

17. NMN phosphatase, EC 3.1.3.2
   ADP + H+ + NMN => ATP + N-Ribosylnicotinamide  (cytosol)
   Genes: (A135_RS21425 or A135_RS23420) or A135_RS21245

18. Purine-Nucleoside Phosphorylase, EC 2.4.2.-, 2.4.2.1
   phosphate + N-Ribosylnicotinamide <=> H+ + Nicotinamide + alpha-D-Ribose 1-phosphate  (cytosol)
   Genes: A135_RS21455 or (WP_000224877.1 or WP_000283881.1)

19. nicotinamidase, EC 3.5.1.19
   H2O + Nicotinamide => Nicotinate + Ammonium  (cytosol)
   Genes: A135_RS11780

20. NAD(P) transhydrogenase (B-specific), EC 1.6.1.1
   NAD+ + NADPH <=> NADH + NADP+  (cytosol)
   Genes: (WP_001120810.1 or A135_RS00040) or A135_RS12585 or (A135_RS12590 or WP_000014031.1)

Genes: WP_001094476.1, A135_RS07570, 1181725.3.3574.peg, A135_RS07380, WP_001296149.1, 1181725.3.2627.peg, WP_001531893.1, A135_RS16810, WP_001295933.1, A135_RS23420, A135_RS21425, WP_001523669.1, A135_RS18215, A135_RS21245, A135_RS11780, 1181725.3.1259_4.peg, WP_001166163.1, A135_RS10685, 1181725.3.717.peg, A135_RS21455, WP_000283881.1, WP_000224877.1, A135_RS18900, A135_RS00145, 1181725.3.1365.peg, WP_001120810.1, A135_RS00040, A135_RS12585, A135_RS12590, WP_000014031.1